One subsystem of AGORA2 Enterococcus faecium Com15, a genome-scale metabolic model of Enterococcus faecium Com15, version 2.01: 165 reactions and 127 genes.

reaction | equation | compartment | EC | gene rule | PMID
Demand for ATP, Cytosolic | ATP + Water → ADP + proton + hydrogenphosphate | cytosol | - | - | -
DNA replication | → DNA replication | cytosol | - | unknown gene and EFWG_RS12885 and EFWG_RS10125 and EFWG_RS12510 and (EFWG_RS07810 or EFWG_RS11280 or EFWG_RS17645) and EFWG_RS10570 and EFWG_RS08135 and EFWG_RS10565 and EFWG_RS12890 and EFWG_RS10740 and (WP_033627661.1 or EFWG_RS10810) and (EFWG_RS12910 or WP_002293127.1) and (EFWG_RS16315 or EFWG_RS08130) and (WP_002288411.1 or EFWG_RS10615) and EFWG_RS13430 and EFWG_RS08400 and EFWG_RS12485 and unknown gene and (WP_002310999.1 or EFWG_RS17515 or ssb or EFWG_RS12920) and EFWG_RS10805 and EFWG_RS16160 and (gyrB or EFWG_RS12905) and (EFWG_RS10845 or WP_024636185.1) | -
Protein biosynthesis | → Protein biosynthesis | cytosol | - | EFWG_RS08140 and EFWG_RS12925 and EFWG_RS09650 and EFWG_RS10120 and EFWG_RS13360 and EFWG_RS13180 and EFWG_RS12915 and EFWG_RS08145 and EFWG_RS13195 and EFWG_RS07120 and EFWG_RS07290 and EFWG_RS13330 and EFWG_RS13290 and EFWG_RS13315 and EFWG_RS07745 and EFWG_RS13275 and EFWG_RS14580 and EFWG_RS16300 and EFWG_RS13235 and EFWG_RS13740 and EFWG_RS13225 and EFWG_RS13310 and EFWG_RS13285 and EFWG_RS07315 and EFWG_RS12810 and EFWG_RS11255 and EFWG_RS12175 and EFWG_RS13200 and EFWG_RS13320 and (EFWG_RS16170 or WP_002293059.1) and EFWG_RS13245 and EFWG_RS13230 and EFWG_RS13280 and EFWG_RS14390 and EFWG_RS13210 and EFWG_RS14395 and (EFWG_RS07615 or EFWG_RS14535) and EFWG_RS07770 and EFWG_RS12365 and EFWG_RS13205 and EFWG_RS0104585 and EFWG_RS12880 and (EFWG_RS16275 or WP_002315908.1) and EFWG_RS13255 and EFWG_RS12935 and EFWG_RS13220 and EFWG_RS14115 and EFWG_RS13215 and (EFWG_RS13260 or EFWG_RS13850) and EFWG_RS15710 and EFWG_RS06915 and EFWG_RS13250 and EFWG_RS09920 and EFWG_RS09925 and EFWG_RS13270 and EFWG_RS13595 and EFWG_RS14585 and unknown gene and EFWG_RS12355 and EFWG_RS06860 and EFWG_RS13265 and EFWG_RS16000 and EFWG_RS16595 and EFWG_RS08150 and EFWG_RS15990 and EFWG_RS15705 and EFWG_RS12715 and EFWG_RS14575 and EFWG_RS14120 and EFWG_RS13240 and EFWG_RS13175 and EFWG_RS09915 and EFWG_RS18050 and EFWG_RS06910 and EFWG_RS15230 and EFWG_RS12605 and EFWG_RS11315 | -
RNA transcription | → RNA transcription | cytosol | - | EFWG_RS07820 and EFWG_RS07310 and EFWG_RS15670 and unknown gene and EFWG_RS14755 and (WP_002290142.1 or EFWG_RS10840) and EFWG_RS14760 and EFWG_RS13325 and EFWG_RS10710 and (E6A31_RS12735 or EFWG_RS13425 or rnc) and (EFWG_RS12875 or WP_002293120.1) and unknown gene and EFWG_RS15675 | -
Boundary reactions, cytosol, leaves the system: 2-(Hydroxymethyl)phenol; 4-Hydroxy-benzyl alcohol; 5-deoxyribose; Hydroquinone; Sodium; teichuronic acid (GlcA + GalNac, 45 repeating unit).
Boundary reactions, cytosol, both ways: 4,5-dihydroxy-2,3-pentanedione; Produced biomass; Peptidoglycan polymer (n-1 subunits).
Boundary reactions, extracellular space, both ways: 1,2-Diacyl-sn-glycerol (dioctadecanoyl, n-C18:0); 1,5-Diaminopentane; 2-Oxobutanoate; L-dopa; 4-Aminobutanoate; 4-Amino-5-hydroxymethyl-2-methylpyrimidine; 7-Aminoclonazepam; chenodeoxycholate; Acetate; Acetaldehyde; N-acetyl-D-glucosamine; (R)-Acetoin; Adenosine; D-alanine; L-alanine; L-alanyl-L-aspartate; L-alanyl-L-glutamine; L-alanyl-L-glutamate; L-alanylglycine; L-alanyl-L-histidine; L-alanyl-L-leucine; L-alanyl-L-threonine; 7-Amino Nitrozepam; L-arabinose; Arabinotriose; Arbutin; L-arginine; Arsenobetaine; Biotin; calcium(2+); Cadmium; cellobiose; L-cysteinylglycine; Chloramphenicol; Choline; Cholate; Choline sulfate; Chloride; Carbon dioxide; Co2+; L-Carnitine; crotonobetaine; Cu2+; Clonazepam; deoxycholic acid; Dextrin; Gemcitabine; 2,2-Difluorodeoxyuridine; glycochenodeoxycholate; Dopamine; 2-deoxy-D-ribose; Ethanol; Fe2+; Fe3+; Ferrichrome; Folate; Formate; D-Fructose; D-Galactose; galactitol; D-Glucosamine; gamma-butyrobetaine; glycocholate; D-glucose; L-glutamine; L-glutamate; Glycine; Glycyl-L-asparagine; Glycyl-L-aspartate; glycine betaine; Glycerol; Gly-Cys; Glycyl-L-glutamine; Glycyl-L-glutamate; Glycylleucine; Glycyl-L-methionine; Glycylphenylalanine; Glycylproline; Glycyl-L-tyrosine; proton; Water; Hg2+; L-histidine; Hypoxanthine; L-isoleucine; potassium; Kestose (2 fru, 1 glc inulin-type fructo-oligosaccharide); Kestopentaose (4 fru, 1 glc inulin-type fructo-oligosaccharide); Kestotetraose (3 fru, 1 glc inulin-type fructo-oligosaccharide); D-lactate; L-lactate; Lactulose; Lactose; L-leucine; L-lysine; Maltose; Maltohexaose; maltotriose; D-Mannose; mannotriose (beta-1,4); D-Methionine; L-methionine; L-methionyl-L-alanine; L-methionine-R-sulfoxide; L-Methionine Sulfoxide; magnesium; Mn2+; D-Mannitol; Menaquinone 7; Menaquinone 8; Sodium; Nicotinate; Nitrosochloramphenicol; Ammonium; Nitrite; Nitrazepam, Benzalin, Neozepam; O2; Ornithine; Lead; Protoheme; hydrogenphosphate; (R)-Pantothenate; L-proline; Putrescine; Ubiquinone-8; D-ribose; Riboflavin; Salicin; D-glucitol; D-serine; L-serine; Siroheme; sulfate; Spermidine; Stachyose; Succinate; Sucrose; Taurine; taurocholate; taurochenodeoxycholate; Taurodeoxycholic acid; Thiamin; L-threonine; Trehalose; L-tryptophan; Tyramine; L-tyrosine; uracil; L-valine; Xanthine.
Boundary reactions, extracellular space, both ways: aldehydo-D-xylose; Zinc.

Genes: EFWG_RS12885, EFWG_RS10125, EFWG_RS12510, EFWG_RS07810, EFWG_RS11280, EFWG_RS17645, EFWG_RS10570, EFWG_RS08135, EFWG_RS10565, EFWG_RS12890, EFWG_RS10740, WP_033627661.1, EFWG_RS10810, EFWG_RS12910, WP_002293127.1, EFWG_RS16315, EFWG_RS08130, WP_002288411.1, EFWG_RS10615, EFWG_RS13430, EFWG_RS08400, EFWG_RS12485, WP_002310999.1, EFWG_RS17515, ssb, EFWG_RS12920, EFWG_RS10805, EFWG_RS16160, gyrB, EFWG_RS12905, EFWG_RS10845, WP_024636185.1, EFWG_RS08140, EFWG_RS12925, EFWG_RS09650, EFWG_RS10120, EFWG_RS13360, EFWG_RS13180, EFWG_RS12915, EFWG_RS08145, EFWG_RS13195, EFWG_RS07120, EFWG_RS07290, EFWG_RS13330, EFWG_RS13290, EFWG_RS13315, EFWG_RS07745, EFWG_RS13275, EFWG_RS14580, EFWG_RS16300, EFWG_RS13235, EFWG_RS13740, EFWG_RS13225, EFWG_RS13310, EFWG_RS13285, EFWG_RS07315, EFWG_RS12810, EFWG_RS11255, EFWG_RS12175, EFWG_RS13200, EFWG_RS13320, EFWG_RS16170, WP_002293059.1, EFWG_RS13245, EFWG_RS13230, EFWG_RS13280, EFWG_RS14390, EFWG_RS13210, EFWG_RS14395, EFWG_RS07615, EFWG_RS14535, EFWG_RS07770, EFWG_RS12365, EFWG_RS13205, EFWG_RS0104585, EFWG_RS12880, EFWG_RS16275, WP_002315908.1, EFWG_RS13255, EFWG_RS12935, EFWG_RS13220, EFWG_RS14115, EFWG_RS13215, EFWG_RS13260, EFWG_RS13850, EFWG_RS15710, EFWG_RS06915, EFWG_RS13250, EFWG_RS09920, EFWG_RS09925, EFWG_RS13270, EFWG_RS13595, EFWG_RS14585, EFWG_RS12355, EFWG_RS06860, EFWG_RS13265, EFWG_RS16000, EFWG_RS16595, EFWG_RS08150, EFWG_RS15990, EFWG_RS15705, EFWG_RS12715, EFWG_RS14575, EFWG_RS14120, EFWG_RS13240, EFWG_RS13175, EFWG_RS09915, EFWG_RS18050, EFWG_RS06910, EFWG_RS15230, EFWG_RS12605, EFWG_RS11315, EFWG_RS07820, EFWG_RS07310, EFWG_RS15670, EFWG_RS14755, WP_002290142.1, EFWG_RS10840, EFWG_RS14760, EFWG_RS13325, EFWG_RS10710, E6A31_RS12735, EFWG_RS13425, rnc, EFWG_RS12875, WP_002293120.1, EFWG_RS15675

Subsystem: Exchange/demand reaction